One subsystem of Pseudomonas_E_sp_S36_bc31_testmultiplegenomes (TheMEMOLab/SalmonMicrobialGenomeAtlas_SMGA), a genome-scale metabolic model of an organism or community that the file does not name: 35 reactions and 25 genes.
The model file names no subsystems; reactions are grouped by the subsystem or pathway that their identifiers have in BiGG, VMH, KEGG or MetaCyc, so a group may be only a fragment of its pathway.

reaction | equation | compartment | EC | gene rule | PMID
Acetyl CoA carbon dioxide ligase ADP forming | ATP + Bicarbonate + Acetyl-CoA -> H+ + ADP + Phosphate + Malonyl CoA | cytosol | 6.4.1.2 | Pseudomonas_E_sp._S36_bc31__testmultiplegenomes.RAST.CDS.2954 or (Pseudomonas_E_sp._S36_bc31__testmultiplegenomes.RAST.CDS.4924 or Pseudomonas_E_sp._S36_bc31__testmultiplegenomes.RAST.CDS.4923) or Pseudomonas_E_sp._S36_bc31__testmultiplegenomes.RAST.CDS.2106 | -
Malonyl CoA acyl carrier protein S malonyltransferase | H+ + Malonyl CoA + ACP <-> CoA + Malonyl-[acyl-carrier protein] | cytosol | 2.3.1.39, 2.3.1.85, 2.3.1.86 | (Pseudomonas_E_sp._S36_bc31__testmultiplegenomes.RAST.CDS.6024 or Pseudomonas_E_sp._S36_bc31__testmultiplegenomes.RAST.CDS.3686 or Pseudomonas_E_sp._S36_bc31__testmultiplegenomes.RAST.CDS.3687) or (Pseudomonas_E_sp._S36_bc31__testmultiplegenomes.RAST.CDS.6022 or Pseudomonas_E_sp._S36_bc31__testmultiplegenomes.RAST.CDS.4639) | -
Octanoyl acyl carrier protein malonyl acyl carrier protein C acyltransferase decarboxylating | Octanoyl-ACP (n-C8:0ACP) + Malonyl-[acyl-carrier protein] -> CO2 + 3 Oxodecanoyl acyl carrier protein + ACP | cytosol | 2.3.1.179, 2.3.1.180, 2.3.1.41 | (Pseudomonas_E_sp._S36_bc31__testmultiplegenomes.RAST.CDS.5960 or Pseudomonas_E_sp._S36_bc31__testmultiplegenomes.RAST.CDS.5959) or (Pseudomonas_E_sp._S36_bc31__testmultiplegenomes.RAST.CDS.6025 or Pseudomonas_E_sp._S36_bc31__testmultiplegenomes.RAST.CDS.6150) or Pseudomonas_E_sp._S36_bc31__testmultiplegenomes.RAST.CDS.3700 or Pseudomonas_E_sp._S36_bc31__testmultiplegenomes.RAST.CDS.3684 | -
3R 3 Hydroxydecanoyl acyl carrier protein NADP plus oxidoreductase | NADP+ + 3R 3 Hydroxydecanoyl acyl carrier protein <-> H+ + NADPH + 3 Oxodecanoyl acyl carrier protein | cytosol | 1.1.1.100, 2.3.1.85, 2.3.1.86 | Pseudomonas_E_sp._S36_bc31__testmultiplegenomes.RAST.CDS.3702 or Pseudomonas_E_sp._S36_bc31__testmultiplegenomes.RAST.CDS.6023 | -
acetyl CoA acyl carrier protein S acetyltransferase | Acetyl-CoA + ACP <-> CoA + Acetyl-ACP | cytosol | 2.3.1.179, 2.3.1.180, 2.3.1.38 | Pseudomonas_E_sp._S36_bc31__testmultiplegenomes.RAST.CDS.3686 or Pseudomonas_E_sp._S36_bc31__testmultiplegenomes.RAST.CDS.6024 or Pseudomonas_E_sp._S36_bc31__testmultiplegenomes.RAST.CDS.3687 | -
Acyl acyl carrier protein malonyl acyl carrier protein C acyltransferase decarboxylating | Malonyl-[acyl-carrier protein] + Acetyl-ACP -> CO2 + Acetoacetyl-ACP + ACP | cytosol | 2.3.1.179, 2.3.1.180, 2.3.1.41 | (Pseudomonas_E_sp._S36_bc31__testmultiplegenomes.RAST.CDS.5959 or Pseudomonas_E_sp._S36_bc31__testmultiplegenomes.RAST.CDS.5960) or Pseudomonas_E_sp._S36_bc31__testmultiplegenomes.RAST.CDS.3703 or (Pseudomonas_E_sp._S36_bc31__testmultiplegenomes.RAST.CDS.6150 or Pseudomonas_E_sp._S36_bc31__testmultiplegenomes.RAST.CDS.6025) or Pseudomonas_E_sp._S36_bc31__testmultiplegenomes.RAST.CDS.3700 or Pseudomonas_E_sp._S36_bc31__testmultiplegenomes.RAST.CDS.3684 | -
Acyl carrier protein acetyltransferase | H+ + CoA + Palmitoyl-ACP (n-C16:0ACP) <-> Palmitoyl-CoA (n-C16:0CoA) + ACP | cytosol | - | Pseudomonas_E_sp._S36_bc31__testmultiplegenomes.RAST.CDS.6022 or Pseudomonas_E_sp._S36_bc31__testmultiplegenomes.RAST.CDS.4639 | -
3R 3 Hydroxybutanoyl acyl carrier protein NADP plus oxidoreductase | NADP+ + 3R 3 Hydroxybutanoyl acyl carrier protein <-> NADPH + Acetoacetyl-ACP | cytosol | 1.1.1.100, 2.3.1.85, 2.3.1.86 | Pseudomonas_E_sp._S36_bc31__testmultiplegenomes.RAST.CDS.3702 or Pseudomonas_E_sp._S36_bc31__testmultiplegenomes.RAST.CDS.6023 | -
Tetradecanoyl acyl carrier protein malonyl acyl carrier protein C acyltransferase decarboxylating | Myristoyl-ACP (n-C14:0ACP) + Malonyl-[acyl-carrier protein] -> CO2 + 3 Oxohexadecanoyl acp + ACP | cytosol | 2.3.1.179, 2.3.1.180, 2.3.1.41 | (Pseudomonas_E_sp._S36_bc31__testmultiplegenomes.RAST.CDS.5960 or Pseudomonas_E_sp._S36_bc31__testmultiplegenomes.RAST.CDS.5959) or Pseudomonas_E_sp._S36_bc31__testmultiplegenomes.RAST.CDS.3703 or (Pseudomonas_E_sp._S36_bc31__testmultiplegenomes.RAST.CDS.6025 or Pseudomonas_E_sp._S36_bc31__testmultiplegenomes.RAST.CDS.6150) or Pseudomonas_E_sp._S36_bc31__testmultiplegenomes.RAST.CDS.3700 or Pseudomonas_E_sp._S36_bc31__testmultiplegenomes.RAST.CDS.3684 | -
3R 3 Hydroxypalmitoyl acyl carrier protein NADP plus oxidoreductase | NADP+ + 3R 3 Hydroxypalmitoyl acyl carrier protein <-> NADPH + 3 Oxohexadecanoyl acp | cytosol | 1.1.1.100, 2.3.1.85, 2.3.1.86 | Pseudomonas_E_sp._S36_bc31__testmultiplegenomes.RAST.CDS.3702 or Pseudomonas_E_sp._S36_bc31__testmultiplegenomes.RAST.CDS.6023 | -
dodecanoyl acyl carrier protein malonyl acyl carrier protein C acyltransferase decarboxylating | Dodecanoyl-ACP (n-C12:0ACP) + Malonyl-[acyl-carrier protein] -> CO2 + 3 Oxotetradecanoyl acyl carrier protein + ACP | cytosol | 2.3.1.179, 2.3.1.180, 2.3.1.41 | (Pseudomonas_E_sp._S36_bc31__testmultiplegenomes.RAST.CDS.5960 or Pseudomonas_E_sp._S36_bc31__testmultiplegenomes.RAST.CDS.5959) or (Pseudomonas_E_sp._S36_bc31__testmultiplegenomes.RAST.CDS.6025 or Pseudomonas_E_sp._S36_bc31__testmultiplegenomes.RAST.CDS.6150) or Pseudomonas_E_sp._S36_bc31__testmultiplegenomes.RAST.CDS.3700 or Pseudomonas_E_sp._S36_bc31__testmultiplegenomes.RAST.CDS.3684 | -
3R 3 Hydroxytetradecanoyl acyl carrier protein NADP plus oxidoreductase | NADP+ + (R)-3-Hydroxytetradecanoyl-[acyl-carrier protein] <-> NADPH + 3 Oxotetradecanoyl acyl carrier protein | cytosol | 1.1.1.100, 2.3.1.85, 2.3.1.86 | Pseudomonas_E_sp._S36_bc31__testmultiplegenomes.RAST.CDS.6023 | -
butyryl acyl carrier protein malonyl acyl carrier protein C acyltransferase decarboxylating | Butyryl-ACP (n-C4:0ACP) + Malonyl-[acyl-carrier protein] -> CO2 + 3 Oxohexanoyl acyl carrier protein + ACP | cytosol | 2.3.1.179, 2.3.1.180, 2.3.1.41 | (Pseudomonas_E_sp._S36_bc31__testmultiplegenomes.RAST.CDS.5960 or Pseudomonas_E_sp._S36_bc31__testmultiplegenomes.RAST.CDS.5959) or Pseudomonas_E_sp._S36_bc31__testmultiplegenomes.RAST.CDS.3703 or (Pseudomonas_E_sp._S36_bc31__testmultiplegenomes.RAST.CDS.6150 or Pseudomonas_E_sp._S36_bc31__testmultiplegenomes.RAST.CDS.6025) or Pseudomonas_E_sp._S36_bc31__testmultiplegenomes.RAST.CDS.3700 or Pseudomonas_E_sp._S36_bc31__testmultiplegenomes.RAST.CDS.3684 | -
3R 3 Hydroxyhexanoyl acyl carrier protein NADP plus oxidoreductase | NADP+ + 3 Hydroxyhexanoyl acp <-> NADPH + 3 Oxohexanoyl acyl carrier protein | cytosol | 1.1.1.100, 2.3.1.85, 2.3.1.86 | Pseudomonas_E_sp._S36_bc31__testmultiplegenomes.RAST.CDS.3702 or Pseudomonas_E_sp._S36_bc31__testmultiplegenomes.RAST.CDS.6023 | -
Decanoyl acyl carrier protein malonyl acyl carrier protein C acyltransferase decarboxylating | Decanoyl-ACP (n-C10:0ACP) + Malonyl-[acyl-carrier protein] -> CO2 + 3 Oxododecanoyl acyl carrier protein + ACP | cytosol | 2.3.1.179, 2.3.1.180, 2.3.1.41 | (Pseudomonas_E_sp._S36_bc31__testmultiplegenomes.RAST.CDS.5960 or Pseudomonas_E_sp._S36_bc31__testmultiplegenomes.RAST.CDS.5959) or (Pseudomonas_E_sp._S36_bc31__testmultiplegenomes.RAST.CDS.6025 or Pseudomonas_E_sp._S36_bc31__testmultiplegenomes.RAST.CDS.6150) or Pseudomonas_E_sp._S36_bc31__testmultiplegenomes.RAST.CDS.3700 or Pseudomonas_E_sp._S36_bc31__testmultiplegenomes.RAST.CDS.3684 | -
3R 3 Hydroxydodecanoyl acyl carrier protein NADP plus oxidoreductase | NADP+ + 3 Hydroxydodecanoyl acyl carrier protein <-> NADPH + 3 Oxododecanoyl acyl carrier protein | cytosol | 1.1.1.100, 2.3.1.85, 2.3.1.86 | Pseudomonas_E_sp._S36_bc31__testmultiplegenomes.RAST.CDS.6023 | -
hexanoyl acyl carrier protein malonyl acyl carrier protein C acyltransferase decarboxylating | H+ + Hexanoyl-ACP (n-C6:0ACP) + Malonyl-[acyl-carrier protein] -> CO2 + 3 Oxooctanoyl acyl carrier protein + ACP | cytosol | 2.3.1.179, 2.3.1.180, 2.3.1.41 | (Pseudomonas_E_sp._S36_bc31__testmultiplegenomes.RAST.CDS.5960 or Pseudomonas_E_sp._S36_bc31__testmultiplegenomes.RAST.CDS.5959) or Pseudomonas_E_sp._S36_bc31__testmultiplegenomes.RAST.CDS.3703 or (Pseudomonas_E_sp._S36_bc31__testmultiplegenomes.RAST.CDS.6025 or Pseudomonas_E_sp._S36_bc31__testmultiplegenomes.RAST.CDS.6150) or Pseudomonas_E_sp._S36_bc31__testmultiplegenomes.RAST.CDS.3700 or Pseudomonas_E_sp._S36_bc31__testmultiplegenomes.RAST.CDS.3684 | -
3R 3 Hydroxyoctanoyl acyl carrier protein NADP plus oxidoreductase | NADP+ + 3 Hydroxyoctanoyl acyl carrier protein <-> H+ + NADPH + 3 Oxooctanoyl acyl carrier protein | cytosol | 1.1.1.100, 2.3.1.85, 2.3.1.86 | Pseudomonas_E_sp._S36_bc31__testmultiplegenomes.RAST.CDS.3702 or Pseudomonas_E_sp._S36_bc31__testmultiplegenomes.RAST.CDS.6023 | -
FabH | Acetyl-CoA + Malonyl-[acyl-carrier protein] -> CO2 + CoA + Acetoacetyl-ACP | cytosol | 2.3.1.180 | Pseudomonas_E_sp._S36_bc31__testmultiplegenomes.RAST.CDS.2523 | -
Palmitate CoA ligase AMP forming | ATP + CoA + Hexadecanoate (n-C16:0) -> H+ + Diphosphate + AMP + Palmitoyl-CoA (n-C16:0CoA) | cytosol | 6.2.1.3 | Pseudomonas_E_sp._S36_bc31__testmultiplegenomes.RAST.CDS.5699 or Pseudomonas_E_sp._S36_bc31__testmultiplegenomes.RAST.CDS.5968 or Pseudomonas_E_sp._S36_bc31__testmultiplegenomes.RAST.CDS.5698 | -
3R 3 Hydroxybutanoyl acyl carrier protein hydro lyase | 3R 3 Hydroxybutanoyl acyl carrier protein <-> H2O + But-2-enoyl-[acyl-carrier protein] | cytosol | 4.2.1.58 | Pseudomonas_E_sp._S36_bc31__testmultiplegenomes.RAST.CDS.2960 or Pseudomonas_E_sp._S36_bc31__testmultiplegenomes.RAST.CDS.5961 | -
Butyryl acyl carrier protein malonyl CoA C acyltransferasedecarboxylating oxoacyl and enoyl reducing | 2 H+ + NADH + But-2-enoyl-[acyl-carrier protein] -> NAD+ + Butyryl-ACP (n-C4:0ACP) | cytosol | 1.3.1.9, 2.3.1.86 | Pseudomonas_E_sp._S36_bc31__testmultiplegenomes.RAST.CDS.656 | -
3R 3 Hydroxybutanoyl acyl carrier protein hydro lyase | 3 Hydroxyhexanoyl acp <-> H2O + Trans Hex 2 enoyl acp | cytosol | 2.3.1.85, 2.3.1.86, 4.2.1.58 | Pseudomonas_E_sp._S36_bc31__testmultiplegenomes.RAST.CDS.2960 or Pseudomonas_E_sp._S36_bc31__testmultiplegenomes.RAST.CDS.5961 | -
Hexanoyl acyl carrier protein malonyl CoA C acyltransferasedecarboxylating oxoacyl and enoyl reducing | H+ + NADH + Trans Hex 2 enoyl acp -> NAD+ + Hexanoyl-ACP (n-C6:0ACP) | cytosol | 1.3.1.9, 2.3.1.86 | Pseudomonas_E_sp._S36_bc31__testmultiplegenomes.RAST.CDS.656 | -
3R 3 Hydroxybutanoyl acyl carrier protein hydro lyase | 3 Hydroxydodecanoyl acyl carrier protein <-> H2O + Trans Dodec 2 enoyl acyl carrier protein | cytosol | 2.3.1.85, 2.3.1.86, 4.2.1.58 | Pseudomonas_E_sp._S36_bc31__testmultiplegenomes.RAST.CDS.2960 or Pseudomonas_E_sp._S36_bc31__testmultiplegenomes.RAST.CDS.5961 | -
Dodecanoyl acyl carrier protein malonyl CoA C acyltransferasedecarboxylating oxoacyl and enoyl reducing | 2 H+ + NADH + Trans Dodec 2 enoyl acyl carrier protein -> NAD+ + Dodecanoyl-ACP (n-C12:0ACP) | cytosol | 1.3.1.9, 2.3.1.86 | Pseudomonas_E_sp._S36_bc31__testmultiplegenomes.RAST.CDS.656 | -
3R 3 Hydroxypalmitoyl acyl carrier protein hydro lyase | 3R 3 Hydroxypalmitoyl acyl carrier protein <-> H2O + Trans-Hexadec-2-enoyl-[acyl-carrier protein] | cytosol | 2.3.1.85, 2.3.1.86, 4.2.1.61 | Pseudomonas_E_sp._S36_bc31__testmultiplegenomes.RAST.CDS.2960 or Pseudomonas_E_sp._S36_bc31__testmultiplegenomes.RAST.CDS.5961 | -
Hexadecanoyl acyl carrier protein malonyl CoA C acyltransferasedecarboxylating oxoacyl and enoyl reducing | H+ + NADH + Trans-Hexadec-2-enoyl-[acyl-carrier protein] -> NAD+ + Palmitoyl-ACP (n-C16:0ACP) | cytosol | 1.3.1.9, 2.3.1.86 | Pseudomonas_E_sp._S36_bc31__testmultiplegenomes.RAST.CDS.656 | -
3R 3 Hydroxybutanoyl acyl carrier protein hydro lyase | 3R 3 Hydroxydecanoyl acyl carrier protein <-> H2O + H+ + Trans Dec 2 enoyl acyl carrier protein | cytosol | 2.3.1.85, 2.3.1.86, 4.2.1.58 | Pseudomonas_E_sp._S36_bc31__testmultiplegenomes.RAST.CDS.5961 | -
Decanoyl acyl carrier protein malonyl CoA C acyltransferasedecarboxylating oxoacyl and enoyl reducing | 2 H+ + NADH + Trans Dec 2 enoyl acyl carrier protein -> NAD+ + Decanoyl-ACP (n-C10:0ACP) | cytosol | 1.3.1.9, 2.3.1.86 | Pseudomonas_E_sp._S36_bc31__testmultiplegenomes.RAST.CDS.656 | -
decenoyl acyl carrier protein delta2 trans delta3 cis isomerase | Trans Dec 2 enoyl acyl carrier protein <-> cis-3-Decenoyl-[acyl-carrier protein] | cytosol | 5.3.3.14 | Pseudomonas_E_sp._S36_bc31__testmultiplegenomes.RAST.CDS.5961 or Pseudomonas_E_sp._S36_bc31__testmultiplegenomes.RAST.CDS.5961 | -
3R 3 Hydroxybutanoyl acyl carrier protein hydro lyase | 3 Hydroxyoctanoyl acyl carrier protein <-> H2O + Trans Oct 2 enoyl acp | cytosol | 2.3.1.85, 2.3.1.86, 4.2.1.58 | Pseudomonas_E_sp._S36_bc31__testmultiplegenomes.RAST.CDS.2960 or Pseudomonas_E_sp._S36_bc31__testmultiplegenomes.RAST.CDS.5961 | -
Octanoyl acyl carrier protein malonyl CoA C acyltransferasedecarboxylating oxoacyl and enoyl reducing | H+ + NADH + Trans Oct 2 enoyl acp -> NAD+ + Octanoyl-ACP (n-C8:0ACP) | cytosol | 1.3.1.9, 2.3.1.86 | Pseudomonas_E_sp._S36_bc31__testmultiplegenomes.RAST.CDS.656 | -
3R 3 Hydroxypalmitoyl acyl carrier protein hydro lyase | (R)-3-Hydroxytetradecanoyl-[acyl-carrier protein] <-> H2O + Trans-Tetradec-2-enoyl-[acyl-carrier protein] | cytosol | 2.3.1.85, 2.3.1.86, 4.2.1.59 | Pseudomonas_E_sp._S36_bc31__testmultiplegenomes.RAST.CDS.5961 | -
Tetradecanoyl acyl carrier protein malonyl CoA C acyltransferasedecarboxylating oxoacyl and enoyl reducing | 2 H+ + NADH + Trans-Tetradec-2-enoyl-[acyl-carrier protein] -> NAD+ + Myristoyl-ACP (n-C14:0ACP) | cytosol | 1.3.1.9, 2.3.1.86 | Pseudomonas_E_sp._S36_bc31__testmultiplegenomes.RAST.CDS.656 | -

Genes: Pseudomonas_E_sp._S36_bc31__testmultiplegenomes.RAST.CDS.2954, Pseudomonas_E_sp._S36_bc31__testmultiplegenomes.RAST.CDS.4924, Pseudomonas_E_sp._S36_bc31__testmultiplegenomes.RAST.CDS.4923, Pseudomonas_E_sp._S36_bc31__testmultiplegenomes.RAST.CDS.2106, Pseudomonas_E_sp._S36_bc31__testmultiplegenomes.RAST.CDS.5699, Pseudomonas_E_sp._S36_bc31__testmultiplegenomes.RAST.CDS.5968, Pseudomonas_E_sp._S36_bc31__testmultiplegenomes.RAST.CDS.5698, Pseudomonas_E_sp._S36_bc31__testmultiplegenomes.RAST.CDS.656, Pseudomonas_E_sp._S36_bc31__testmultiplegenomes.RAST.CDS.2960, Pseudomonas_E_sp._S36_bc31__testmultiplegenomes.RAST.CDS.5961, Pseudomonas_E_sp._S36_bc31__testmultiplegenomes.RAST.CDS.3702, Pseudomonas_E_sp._S36_bc31__testmultiplegenomes.RAST.CDS.6023, Pseudomonas_E_sp._S36_bc31__testmultiplegenomes.RAST.CDS.5960, Pseudomonas_E_sp._S36_bc31__testmultiplegenomes.RAST.CDS.5959, Pseudomonas_E_sp._S36_bc31__testmultiplegenomes.RAST.CDS.6025, Pseudomonas_E_sp._S36_bc31__testmultiplegenomes.RAST.CDS.6150, Pseudomonas_E_sp._S36_bc31__testmultiplegenomes.RAST.CDS.3700, Pseudomonas_E_sp._S36_bc31__testmultiplegenomes.RAST.CDS.3684, Pseudomonas_E_sp._S36_bc31__testmultiplegenomes.RAST.CDS.3703, Pseudomonas_E_sp._S36_bc31__testmultiplegenomes.RAST.CDS.3686, Pseudomonas_E_sp._S36_bc31__testmultiplegenomes.RAST.CDS.6024, Pseudomonas_E_sp._S36_bc31__testmultiplegenomes.RAST.CDS.3687, Pseudomonas_E_sp._S36_bc31__testmultiplegenomes.RAST.CDS.6022, Pseudomonas_E_sp._S36_bc31__testmultiplegenomes.RAST.CDS.4639, Pseudomonas_E_sp._S36_bc31__testmultiplegenomes.RAST.CDS.2523

Subsystem: Fatty acid biosynthesis